Xylan Metabolism in an organism or community that the file does not name
Subsystem of B_fragilis_enterotoxigenic (behzadk/ParaGEM), a genome-scale metabolic model of an organism or community that the file does not name. It holds 4 reactions and 2 genes.
The model file names no subsystems; reactions are grouped by the subsystem or pathway that their identifiers have in BiGG, VMH, KEGG or MetaCyc, so a group may be only a fragment of its pathway.

reaction | equation | compartment | EC | gene rule | PMID
Alpha-glucuronidase, de-branching xylan | H2O + Xylan (4 backbone units, 1 glcur side chain) <=> D-Glucuronate + Xylotetraose | cytosol | - | - | -
Exo-xylosidase | 3 H2O + Xylotetraose <=> 4 D-Xylose | cytosol | - | ATCC43860_00927 or ATCC43860_01912 | -
Exo-xylosidase | 2 H2O + Xylotriose <=> 3 D-Xylose | cytosol | - | ATCC43860_00927 or ATCC43860_01912 | -
Exo-xylosidase | H2O + Xylobiose <=> 2 D-Xylose | cytosol | - | ATCC43860_00927 or ATCC43860_01912 | -